De Novo Triacylglycerol Biosynthesis TG(16:0/22:2(13Z,16Z)/24:1(15Z)) (SMP0074200, PW075216)

Organism: Bos taurus
Category: Metabolic

Steps
1. NADH + Dihydroxyacetone phosphate + Hydrogen Ion => NAD + Glycerol 3-phosphate; catalysed by Glycerol-3-phosphate dehydrogenase [NAD(+)], cytoplasmic (GPD1)
2. Palmityl-CoA + Glycerol 3-phosphate => Coenzyme A + LPA(16:0/0:0); catalysed by Dihydroxyacetone phosphate acyltransferase (GNPAT)
3. Transport: LPA(16:0/0:0) [Mitochondrial Outer Membrane] => LPA(16:0/0:0) [Endoplasmic Reticulum Membrane]
4. LPA(16:0/0:0) + Docosadienoyl-CoA => Coenzyme A + PA(16:0/22:2(13Z,16Z)); catalysed by 1-acyl-sn-glycerol-3-phosphate acyltransferase alpha (AGPAT1)
5. PA(16:0/22:2(13Z,16Z)) + Water => DG(16:0/22:2(13Z,16Z)/0:0) + Phosphate; catalysed by Lipin 1 (LPIN1)
6. DG(16:0/22:2(13Z,16Z)/0:0) + Nervonoyl-CoA => Coenzyme A + TG(16:0/22:2(13Z,16Z)/24:1(15Z)); catalysed by Diacylglycerol O-acyltransferase 1 (DGAT1)

Linked pathways
Glycolysis via Dihydroxyacetone phosphate

Proteins
Glycerol-3-phosphate dehydrogenase [NAD(+)], cytoplasmic (GPD1, Q5EA88); Dihydroxyacetone phosphate acyltransferase (GNPAT, A4IF87); Lipin 1 (LPIN1, E1BPE8); Diacylglycerol O-acyltransferase 1 (DGAT1, Q8MK44); 1-acyl-sn-glycerol-3-phosphate acyltransferase alpha (AGPAT1, Q95JH2)

Metabolites
Coenzyme A; DG(16:0/22:2(13Z,16Z)/0:0); Dihydroxyacetone phosphate; Docosadienoyl-CoA; Glycerol 3-phosphate; Hydrogen Ion; LPA(16:0/0:0); NAD; NADH; Nervonoyl-CoA; PA(16:0/22:2(13Z,16Z)); Palmityl-CoA; Phosphate; TG(16:0/22:2(13Z,16Z)/24:1(15Z)); Water

Description
A triglyceride (TG, triacylglycerol, TAG, or triacylglyceride) is an ester derived from glycerol and three fatty acids. Triglycerides are the main constituents of body fat in humans and other animals, as well as vegetable fat. They are also present in the blood to enable the bidirectional transference of adipose fat and blood glucose from the liver, and are a major component of human skin oils (Wikipedia). De novo biosynthesis of triglycerides is also known as the phosphatidic acid pathway, and it is mainly associated with the liver and adipose tissue. All membrane-localized enzymes are coloured dark green in the image. First, dihydroxyacetone phosphate (or glycerone phosphate) from glycolysis is used by the cytosolic enzyme glycerol-3-phosphate dehydrogenase [NAD(+)] to synthesize sn-glycerol 3-phosphate. Second, the mitochondrial outer membrane enzyme glycerol-3-phosphate acyltransferase esterifies an acyl-group to the sn-1 position of sn-glycerol 3-phosphate to form 1-acyl-sn-glycerol 3-phosphate (lysophosphatidic acid or LPA). The next three steps are localized to the endoplasmic reticulum membrane. The enzyme 1-acyl-sn-glycerol-3-phosphate acyltransferase converts LPA into phosphatidic acid (1,2-diacyl-sn-glycerol 3-phosphate) by esterifying an acyl-group to the sn-2 position of the glycerol backbone. Next, magnesium-dependent phosphatidate phosphatase catalyzes the conversion of phosphatidic acid into diacylglycerol. Last, the enzyme diacylglycerol O-acyltransferase synthesizes triacylglycerol from diacylglycerol and a fatty acyl-CoA.